Lysine degradation in an organism or community that the file does not name
Subsystem of model_r7 (LabFisUFV/lista-GEM), a genome-scale metabolic model of an organism or community that the file does not name. It holds 18 reactions and 21 genes.
The model file names no subsystems; reactions are grouped by the subsystem or pathway that their identifiers have in BiGG, VMH, KEGG or MetaCyc, so a group may be only a fragment of its pathway.

1. acetyl-CoA C-acetyltransferase (r_0103), EC 2.3.1.9
   2 acetyl-CoA → acetoacetyl-CoA + CoA  (cytoplasm)
   Genes: ODQ70042.1 or ODQ73140.1 or ODQ74452.1 or ODQ76795.1
   Note: Included by getModelFromHomology

2. acetyl-CoA C-acetyltransferase (r_0104), EC 2.3.1.9
   2 acetyl-CoA → acetoacetyl-CoA + CoA  (mitochondrion)
   Genes: ODQ70042.1 or ODQ73140.1 or ODQ74452.1 or ODQ76795.1
   Note: Included by getModelFromHomology

3. aldehyde dehydrogenase (acetylaldehyde, NAD) (r_0174), EC 1.2.1.5
   acetaldehyde + H2O + NAD → acetate + 2 H+ + NADH  (mitochondrion)
   Genes: ODQ69191.1 or ODQ69510.1 or ODQ70419.1 or ODQ71777.1 or ODQ72007.1 or ODQ73381.1 or ODQ75322.1
   Note: Included by getModelFromHomology

4. aldehyde dehydrogenase (acetylaldehyde, NADP) (r_0175), EC 1.2.1.5
   acetaldehyde + H2O + NADP(+) → acetate + 2 H+ + NADPH  (mitochondrion)
   Genes: ODQ69191.1 or ODQ69510.1 or ODQ70419.1 or ODQ71777.1 or ODQ72007.1 or ODQ73381.1 or ODQ75322.1
   Note: Included by getModelFromHomology

5. aldehyde dehydrogenase (indole-3-acetaldehyde, NAD) (r_0176), EC 1.2.1.5
   H2O + indol-3-ylacetaldehyde + NAD → 2 H+ + indole-3-acetate + NADH  (mitochondrion)
   Genes: ODQ69191.1 or ODQ69510.1 or ODQ70419.1 or ODQ71777.1 or ODQ72007.1 or ODQ73381.1 or ODQ75322.1
   Note: Included by getModelFromHomology

6. aldehyde dehydrogenase (indole-3-acetaldehyde, NADP) (r_0178), EC 1.2.1.5
   H2O + indol-3-ylacetaldehyde + NADP(+) → 2 H+ + indole-3-acetate + NADPH  (mitochondrion)
   Genes: ODQ69191.1 or ODQ69510.1 or ODQ70419.1 or ODQ71777.1 or ODQ72007.1 or ODQ73381.1 or ODQ75322.1
   Note: Included by getModelFromHomology

7. Aminobutyraldehyde dehydrogenase (r_0201), EC 1.2.1.5
   4-aminobutanal + H2O + NAD → gamma-aminobutyrate + 2 H+ + NADH  (mitochondrion)
   Genes: ODQ69191.1 or ODQ69510.1 or ODQ70419.1 or ODQ71777.1 or ODQ72007.1 or ODQ73381.1 or ODQ75322.1
   Note: Included by getModelFromHomology

8. saccharopine dehydrogenase (NADP, L-glutamate forming) (r_0989), EC 1.5.1.10
   H+ + L-allysine + L-glutamate + NADPH → H2O + L-saccharopine + NADP(+)  (cytoplasm)
   Genes: ODQ73895.1 or ODQ74455.1 or ODQ76371.1
   Note: Included by getModelFromHomology

9. saccharopine dehydrogenase (NAD, L-lysine forming) (r_0988), EC 1.5.1.7
   H2O + L-saccharopine + NAD → 2-oxoglutarate + H+ + L-lysine + NADH  (cytoplasm)
   Genes: ODQ71335.1
   Note: Included by getModelFromHomology

10. aldehyde dehydrogenase (acetaldehyde, NADP) (r_0173), EC 1.2.1.4
   acetaldehyde + H2O + NADP(+) → acetate + 2 H+ + NADPH  (cytoplasm)
   Genes: ODQ69191.1 or ODQ69510.1 or ODQ70419.1 or ODQ72007.1 or ODQ73381.1 or ODQ75322.1
   Note: Included by getModelFromHomology

11. aldehyde dehydrogenase (indole-3-acetaldehyde, NADP) (r_0177), EC 1.2.1.4
   H2O + indol-3-ylacetaldehyde + NADP(+) → 2 H+ + indole-3-acetate + NADPH  (cytoplasm)
   Genes: ODQ69191.1 or ODQ69510.1 or ODQ70419.1 or ODQ72007.1 or ODQ73381.1 or ODQ75322.1
   Note: Included by getModelFromHomology

12. succinate-semialdehyde dehydrogenase (NADP) (r_1023), EC 1.2.1.16
   H2O + NADP(+) + succinic semialdehyde → 2 H+ + NADPH + succinate  (cytoplasm)
   Genes: ODQ69191.1 or ODQ69510.1 or ODQ70419.1 or ODQ71777.1 or ODQ72007.1 or ODQ73381.1 or ODQ75322.1
   Note: Included by getModelFromHomology

13. 2-oxoadipate dehydrogenase (y300051), EC 1.3.8.6
   2-oxoadipic acid + CoA + NAD → glutaryl-CoA + CO2 + NADH  (mitochondrion)
   Genes: ODQ69228.1
   Note: Included by getModelFromHomology

14. crotonyl-CoA hydratase (y300054), EC 4.2.1.17
   crotonoyl-CoA + H2O ⇌ (S)-3-hydroxybutanoyl-CoA  (mitochondrion)
   Genes: ODQ69730.1
   Note: Included by getModelFromHomology

15. (S)-3-Hydroxybutanoyl-CoA oxidoreductase (y300055), EC 1.1.1.35
   (S)-3-hydroxybutanoyl-CoA + NAD → acetoacetyl-CoA + H+ + NADH  (mitochondrion)
   Genes: ODQ71633.1
   Note: Included by getModelFromHomology

16. glycine-cleavage complex (lipoamide) (r_0505), EC 1.2.4.2, 1.4.4.2, 1.8.1.4, 2.1.2.10, 2.3.1.61
   dihydrolipoamide + NAD → H+ + lipoamide + NADH  (mitochondrion)
   Genes: (ODQ72966.1 and ODQ76554.1 and ODQ74141.1) or (ODQ72966.1 and ODQ76554.1 and ODQ74141.1) or ODQ74141.1
   Note: Included by getModelFromHomology

17. oxoglutarate dehydrogenase (lipoamide) (r_0832), EC 1.2.4.2, 1.8.1.4, 2.3.1.61
   2-oxoglutarate + H+ + lipoamide → CO2 + S(8)-succinyldihydrolipoamide  (mitochondrion)
   Genes: ODQ72966.1 and ODQ76554.1 and ODQ74141.1
   Note: Included by getModelFromHomology

18. oxoglutarate dehydrogenase (dihydrolipoamide S-succinyltransferase) (r_0831), EC 1.2.4.2, 1.8.1.4, 2.3.1.61
   CoA + S(8)-succinyldihydrolipoamide → dihydrolipoamide + succinyl-CoA  (mitochondrion)
   Genes: ODQ72966.1 and ODQ76554.1 and ODQ74141.1
   Note: Included by getModelFromHomology